AGORA2 Bacillus thuringiensis Bt407: Glutamate metabolism
Organism: Bacillus thuringiensis Bt407
9 reactions and 13 genes.

1. 1-pyrroline-5-carboxylate dehydrogenase (P5CD), EC 1.5.1.12
   1-Pyrroline-5-carboxylate + 2 H2O + NAD+ -> L-glutamate + H+ + NADH  (cytosol)
   Genes: BTB_RS01785

2. Glutamine Synthetase (GLNS), EC 6.3.1.2
   ATP + L-glutamate + Ammonium -> ADP + L-glutamine + H+ + phosphate  (cytosol)
   Genes: BTB_RS18515

3. glutaminase (GLUN), EC 1.4.1.13, 1.4.7.1, 3.5.1.2, 3.5.1.38, 4.3.3.6, 6.3.4.2, 6.3.5.2, 6.3.5.4, 6.3.5.5
   L-glutamine + H2O -> L-glutamate + Ammonium  (cytosol)
   Genes: BTB_RS02465 or BTB_RS12485

4. glutamate dehydrogenase (NAD) (GLUDxi), EC 1.4.1.4
   L-glutamate + H2O + NAD+ -> 2-Oxoglutarate + H+ + NADH + Ammonium  (cytosol)
   Genes: BTB_RS07560

5. 4-aminobutyrate transaminase (ABTA), EC 2.6.1.19
   4-Aminobutanoate + 2-Oxoglutarate -> L-glutamate + Succinic semialdehyde  (cytosol)
   Genes: BTB_RS01860 or BTB_RS22455

6. L-Glutamate:NADP+ oxidoreductase (transaminating) (GLUOX), EC 1.4.1.13
   2 L-glutamate + NADP+ <-> 2-Oxoglutarate + L-glutamine + H+ + NADPH  (cytosol)
   Genes: unknown gene and (BTB_RS02610 or BTB_RS14110)

7. D-alanine transaminase (ALATA_D), EC 2.6.1.21
   2-Oxoglutarate + D-alanine <-> D-Glutamate + Pyruvate  (cytosol)
   Genes: BTB_RS11265 or BTB_RS26675

8. glutamate racemase (GLUR), EC 5.1.1.3
   D-Glutamate <-> L-glutamate  (cytosol)
   Genes: BTB_RS04645 or BTB_RS22825

9. 1-pyrroline-5-carboxylate dehydrogenase (PUTA3), EC 1.5.1.12
   L-Glutamate 5-semialdehyde + H2O + NAD+ -> L-glutamate + 2 H+ + NADH  (cytosol)
   Genes: BTB_RS01785

Genes: BTB_RS01860, BTB_RS22455, BTB_RS11265, BTB_RS26675, BTB_RS18515, BTB_RS07560, BTB_RS02465, BTB_RS12485, BTB_RS02610, BTB_RS14110, BTB_RS04645, BTB_RS22825, BTB_RS01785